Vitamin B12 metabolism in Klebsiella pneumoniae subsp pneumoniae KPNIH20
Subsystem of AGORA2 Klebsiella pneumoniae subsp pneumoniae KPNIH20, a genome-scale metabolic model of Klebsiella pneumoniae subsp pneumoniae KPNIH20, version 2.01. It holds 38 reactions and 35 genes.
Reactions are grouped by the subsystem they have in other AGORA2 strains.

1. Cobinamide adenyltransferase, EC 2.5.1.17
   ATP + Cobinamide + H+ <-> Adenosyl cobinamide + triphosphate(5-)  (cytoplasm)
   Genes: KPNIH20_RS08515

2. adenosylcobinamide amidohydrolase, EC 3.5.1.90
   adenosyl-cobyric acid + 1-Aminopropan-2-ol <-> Adenosyl cobinamide + H2O  (cytoplasm)
   Genes: WP_002898593.1

3. Adenosyl cobinamide kinase, EC 2.7.1.156
   Adenosyl cobinamide + ATP -> Adenosyl cobinamide phosphate + ADP + H+  (cytoplasm)
   Genes: KPNIH20_RS18930 or WP_002912697.1 or WP_002888368.1 or KPNIH20_RS20295

4. Adenosyl cobinamide phosphate guanyltransferase, EC 2.7.1.156
   Adenosyl cobinamide phosphate + GTP + H+ -> Adenosine-GDP-cobinamide + Diphosphate  (cytoplasm)
   Genes: 1128954.3.1723_35.peg

5. Adenosylcobalamin 5-phosphate synthase, EC 3.1.3.73
   Adenosine-GDP-cobinamide + N1-(alpha-D-ribosyl)-5,6-dimethylbenzimidazole -> Adenosylcobalamin + GMP + H+  (cytoplasm)
   Genes: 1128954.3.5233_37.peg

6. cob(I)alamin adenosyltransferase, EC 2.5.1.17
   ATP + Cob(I)alamin + H+ <-> Adenosylcobalamin + triphosphate(5-)  (cytoplasm)

7. Adenosyl cobinamide kinase (GTP), EC 2.7.1.156
   Adenosyl cobinamide + GTP -> Adenosyl cobinamide phosphate + GDP + H+  (cytoplasm)
   Genes: KPNIH20_RS18930 or KPNIH20_RS20295 or WP_002888368.1 or WP_002912697.1

8. NADH cobIIalamin oxidoreductase, EC 1.16.1.4
   2 Cob(I)alamin + H+ + NAD+ <-> 2 Cob(II)alamin + NADH  (cytoplasm)
   Genes: KPNIH20_RS17895

9. precorrin-3B C17-methyltransferase, EC 2.1.1.131
   S-Adenosyl-L-methionine + cobalt-precorrin 3 -> S-Adenosyl-L-homocysteine + cobalt-precorrin 4  (cytoplasm)
   Genes: 1128954.3.1732_9.peg or 1128954.3.1733_9.peg

10. S adenosyl L methionine precorrin 1 C methyltransferase
   S-Adenosyl-L-methionine + Precorrin 1 <-> S-Adenosyl-L-homocysteine + dihydrosirohydrochlorin  (cytoplasm)
   Genes: KPNIH20_RS19205 or KPNIH20_RS17650

11. S adenosyl L methionine uroporphyrinogen III C methyltransferase
   S-Adenosyl-L-methionine + Uroporphyrinogen III <-> S-Adenosyl-L-homocysteine + H+ + Precorrin 1  (cytoplasm)
   Genes: KPNIH20_RS19205 or KPNIH20_RS17650

12. precorrin-2 C20-methyltransferase, EC 2.1.1.130
   S-Adenosyl-L-methionine + dihydrosirohydrochlorin -> S-Adenosyl-L-homocysteine + H+ + Precorrin 3 A  (cytoplasm)
   Genes: 1128954.3.1729.peg

13. sirohydrochlorin dehydrogenase (NAD), EC 1.3.1.76, 2.1.1.107
   dihydrosirohydrochlorin + NAD+ -> H+ + NADH + sirohydrochlorin  (cytoplasm)
   Genes: 1128954.3.1667_1_2.peg or 1128954.3.1667_1_2.peg or 1128954.3.1985_1.peg or 1128954.3.1985_1.peg

14. sirohydrochlorin cobaltochelatase, irreversible, EC 4.99.1.3
   Co2+ + sirohydrochlorin -> cobalt-precorrin 2 + H+  (cytoplasm)
   Genes: 1128954.3.1730_3.peg

15. sirohydrochlorin ferrochelatase, EC 2.1.1.107, 1.3.1.76, 4.99.1.4
   Fe2+ + sirohydrochlorin -> 3 H+ + Siroheme  (cytoplasm)
   Genes: KPNIH20_RS17650 or KPNIH20_RS19205 or KPNIH20_RS18895

16. precorrin-4 C11-methyltransferase, EC 2.1.1.133
   S-Adenosyl-L-methionine + cobalt-precorrin 4 -> S-Adenosyl-L-homocysteine + cobalt-precorrin 5 + H+  (cytoplasm)

17. precorrin-5 C1-methyltransferase, EC 2.1.1.-
   S-Adenosyl-L-methionine + cobalt-precorrin 5 + H2O -> Acetaldehyde + S-Adenosyl-L-homocysteine + cobalt-precorrin 6 + H+  (cytoplasm)

18. precorrin-6A reductase, EC 1.3.1.54
   cobalt-precorrin 6 + H+ + NADPH -> cobalt-dihydro-precorrin 6 + NADP+  (cytoplasm)
   Genes: 1128954.3.1731_15.peg

19. precorrin-6Y C5,15-methyltransferase (decarboxylating), EC 2.1.1.132
   2 S-Adenosyl-L-methionine + cobalt-dihydro-precorrin 6 -> 2 S-Adenosyl-L-homocysteine + CO2 + cobalt-precorrin 8 + H+  (cytoplasm)
   Genes: 1128954.3.1736_21.peg

20. precorrin-8X methylmutase, EC 5.4.1.2
   cobalt-precorrin 8 <-> Cobyrinate  (cytoplasm)
   Genes: 1128954.3.1738_24.peg

21. Cob(II)yrinate a,c-diamide synthase (glutamine-hydrolysing), EC 6.3.1.-
   2 ATP + Cobyrinate + 2 L-glutamine + H2O -> 2 ADP + Cob(II)yrinate a,c diamide + 2 L-glutamate + H+ + Diphosphate  (cytoplasm)
   Genes: 1128954.3.1740_27.peg

22. cob(II)yrinic acid a,c-diamide reductase, EC 1.16.8.1
   2 Cob(II)yrinate a,c diamide + NADH -> 2 Cob(I)yrinate a,c diamide + H+ + NAD+  (cytoplasm)

23. cob(I)yrinic acid a,c-diamide adenosyltransferase, EC 2.5.1.17
   ATP + Cob(I)yrinate a,c diamide + H+ -> Adenosyl cobyrinate diamide + triphosphate(5-)  (cytoplasm)
   Genes: 1128954.3.1085_30.peg or 1128954.3.1939_30.peg or 1128954.3.3925_31.peg

24. adenosylcobyric acid synthase (glutamine-hydrolysing), EC 6.3.5.10
   Adenosyl cobyrinate diamide + 4 ATP + 4 L-glutamine + 4 H2O -> adenosyl-cobyric acid + 4 ADP + 4 L-glutamate + 4 H+ + 4 phosphate  (cytoplasm)
   Genes: 1128954.3.1724.peg

25. adenosylcobinamide-phosphate synthase, EC 6.3.1.10
   adenosyl-cobyric acid + 1-Aminopropan-2-ol + ATP -> Adenosyl cobinamide + ADP + H+ + phosphate  (cytoplasm)
   Genes: 1128954.3.2409.peg

26. adenosylcobinamide-phosphate synthase, EC 6.3.1.10
   adenosyl-cobyric acid + D-1-Aminopropan-2-ol O-phosphate + ATP -> Adenosyl cobinamide phosphate + ADP + H+ + phosphate  (cytoplasm)
   Genes: 1128954.3.1739_33.peg

27. Precorrin-5 C1-methyltransferase, step 2
   S-Adenosyl-L-methionine + Cobalt-precorrin-5b -> S-Adenosyl-L-homocysteine + cobalt-precorrin 6  (cytoplasm)
   Genes: 1128954.3.1737_13.peg

28. Oxygen Independent coproporphyrinogen-III oxidase, EC 1.3.99.22
   2 S-Adenosyl-L-methionine + Coproporphyrinogen III -> 2 CO2 + 2 5-Deoxyadenosine + 2 L-methionine + Protoporphyrinogen IX  (cytoplasm)
   Genes: KPNIH20_RS09555

29. protoporphyrinogen oxidase (anaerobic), EC 1.3.3.4
   3 Fumarate + Protoporphyrinogen IX -> Protoporphyrin + 3 Succinate  (cytoplasm)
   Genes: KPNIH20_RS06135

30. L threonine kinase, EC 2.7.1.177
   ATP + L-threonine -> ADP + H+ + L-Threonine O-3-phosphate  (cytoplasm)

31. threonine-phosphate decarboxylase, EC 4.1.1.81
   H+ + L-Threonine O-3-phosphate -> D-1-Aminopropan-2-ol O-phosphate + CO2  (cytoplasm)
   Genes: 1128954.3.1930.peg

32. precorrin-3B C17-methyltransferase, EC 2.1.1.131
   S-Adenosyl-L-methionine + Precorrin 3B -> S-Adenosyl-L-homocysteine + 3 H+ + Precorrin 4  (cytoplasm)
   Genes: 1128954.3.1732_9.peg or 1128954.3.1733_9.peg

33. precorrin-4 C11-methyltransferase, EC 2.1.1.133
   S-Adenosyl-L-methionine + Precorrin 4 -> S-Adenosyl-L-homocysteine + H+ + Precorrin 5  (cytoplasm)
   Genes: 1128954.3.1734.peg

34. precorrin-6A reductase, EC 1.3.1.54
   H+ + NADPH + Precorrin 6A -> NADP+ + Precorrin 6B  (cytoplasm)
   Genes: 1128954.3.1731_15.peg

35. precorrin-6Y C5,15-methyltransferase (decarboxylating), EC 2.1.1.132
   2 S-Adenosyl-L-methionine + Precorrin 6B -> 2 S-Adenosyl-L-homocysteine + CO2 + 2 H+ + Precorrin 8  (cytoplasm)
   Genes: 1128954.3.1735_17.peg

36. precorrin-8X methylmutase, EC 5.4.1.2
   H+ + Precorrin 8 -> Hydrogenobyrinate  (cytoplasm)
   Genes: 1128954.3.1738_24.peg

37. Hydrogenobyrinate  <=> Hydrogenobyrinate a,c diamide, EC 6.3.5.9, 6.3.5.11
   2 ATP + 2 L-glutamine + H2O + Hydrogenobyrinate -> 2 ADP + 2 L-glutamate + H+ + Hydrogenobyrinate a,c diamide + Diphosphate  (cytoplasm)
   Genes: 1128954.3.1740_27.peg

38. alpha-ribazole 5-phosphate phosphatase, EC 3.1.3.-
   N1-(5-Phospho-alpha-D-ribosyl)-5,6-dimethylbenzimidazole + H2O -> phosphate + N1-(alpha-D-ribosyl)-5,6-dimethylbenzimidazole  (cytoplasm)
   Genes: KPNIH20_RS24665